A KEGG organism pathway
Organism: Weissella ceti WS105 (Prokaryotes > Bacteria > Bacilli > Weissella)
Genes are placed on KEGG's reference pathway by orthology. The organism may not use every step.

Reactions
  Pyridoxal => Pyridoxal phosphate. ATP + Pyridoxal <=> ADP + Pyridoxal phosphate (R00174, EC 2.7.1.35). Catalysed by pyridoxine kinase: WS105_0781.
  Pyridoxine => Pyridoxine phosphate. ATP + Pyridoxine <=> ADP + Pyridoxine phosphate (R01909, EC 2.7.1.35). Catalysed by pyridoxine kinase: WS105_0781.
  Pyridoxamine => Pyridoxamine phosphate. ATP + Pyridoxamine <=> ADP + Pyridoxamine phosphate (R02493, EC 2.7.1.35). Catalysed by pyridoxine kinase: WS105_0781.

The pathway described above: Vitamin B6 metabolism - Weissella ceti WS105
KEGG pathway wci00750
Class: Metabolism > Metabolism of cofactors and vitamins
